Published model STM_v1_0: Exchange and demand reactions
Organism: Salmonella enterica subsp. enterica serovar Typhimurium str. LT2
343 reactions.

Boundary reactions, cytosol, leaves the system: 4-hydroxy-5-methyl-3-2H-furanone; Oxamate.
Boundary reactions, extracellular, closed by default: Chitobiose; Pyridoxine; Pyridoxal.
Boundary reactions, extracellular, leaves the system: R-Propane-1-2-diol; S-Propane-1-2-diol; 1-4-alpha-D-glucan; 1-5-Diaminopentane; 2-3-Cyclic-AMP; 2-3-Cyclic-CMP; 2-3-Cyclic-GMP; 2-3-Cyclic-UMP; 2-3-diaminopropionate; meso-2-6-Diaminoheptanedioate; 2-Dehydro-3-deoxy-D-gluconate; 3-4-Dihydroxyphenylacetaldehyde; 3-AMP; 3-cmp; 3-GMP; 3-hydroxycinnamic-acid; 3-3-hydroxy-phenyl-propionate; 3-UMP; 4-Aminobutanoate; 4-Hydroxyphenylacetaldehyde; 5-Dehydro-D-gluconate; L-alanine-D-glutamate-meso-2-6-diaminoheptanedioate-D-alanine; L-alanine-D-glutamate-meso-2-6-diaminoheptanedioate; Acetate; Acetoacetate; Acetaldehyde; N-Acetyl-D-galactosamine-1-phosphate; N-Acetyl-D-galactosamine; N-Acetyl-D-glucosamine-1-phosphate; N-Acetyl-D-glucosamine; N-Acetyl-D-mannosamine; N-Acetylmuramate; N-Acetylneuraminate; 4-Amino-4-deoxy-L-arabinose-modified-core-oligosaccharide-lipid-A; O-Acetyl-L-serine; Adenine; Adenosine; Adenosylcobalamin; silver; Agmatine; 2-Oxoglutarate; beta-Alanine; D-Alanine; L-Alanine; D-Alanyl-D-alanine; D-Allose; Allantoin; AMP; N-Acetyl-D-glucosamine-anhydrous-N-Acetylmuramic-acid; L-Arabinose; aerobactin-minus-Fe3; Aerobactin; L-Arginine; L-Ascorbate; L-Asparagine; arsenite; L-Aspartate; Butyrate-n-C40; butanesulfonate; Cobinamide; Cadmium; Cys-Gly; Choline; Citrate; Isocitrate; cis-Aconitate; CMP; core-oligosaccharide-lipid-A; coprogen; coprogen-unloaded-no-Fe-III-; L-Carnitine; Cytosine; Cu; Hydrogen-cyanide; Cyanate; D-Cysteine; L-Cysteine; L-Cystine; Cytidine; Deoxyadenosine; dAMP; Decanoate-n-C100; dCMP; Deoxycytidine; Dodecanoate-n-C120; dGMP; Deoxyguanosine; Dihydroxyacetone; dIMP; Deoxyinosine; Dimethyl-sulfide; Dimethyl-sulfoxide; Dopamine; dTMP; dUMP; Deoxyuridine; enterobacterial-common-antigen-x4-core-oligosaccharide-lipid-A; phosphoethanolamine-KDO-2-lipid-A; Enterochelin; Ethanolamine; ethanesulfonate; Ethanol; D-Fructose-6-phosphate; Formaldehyde; Fe-III-dicitrate; 2-3-dihydroxybenzoylserine-Fe-III; Fe-III-hydroxamate; Fe-III-hydoxamate-unloaded; Ferrichrome; Ferrichrome-minus-Fe-III; Fe-enterobactin; Generic ferrioxamine-Fe-III; Generic ferrioxamine; Formate; D-Fructose; fructoselysine; D-Fructuronate; L-Fucose; Fumarate; D-Glucose-1-phosphate; sn-Glycero-3-phosphocholine; sn-Glycero-3-phosphoethanolamine; Glycerophosphoglycerol; sn-Glycero-3-phospho-1-inositol; Glycerophosphoserine; D-Glucose-6-phosphate; alpha-D-Galactose-1-phosphate; beta-D-Galactose; D-Galactose; D-Galactarate; D-Galactonate; L-Galactonate; Galactitol; D-Galacturonate; D-Glucosamine-6-phosphate; D-Glucosamine; gamma-butyrobetaine; GDP; D-Gluconate; D-Glucarate; D-Glucuronate-1-phosphate; D-Glucuronate; L-Glutamine; L-Glutamate; Glycine; D-Glyceraldehyde; Glycine-betaine; Glycerol-2-phosphate; Glycerol-3-phosphate; R-Glycerate.
Boundary reactions, extracellular, leaves the system: Glycerol; Glycolate; GMP; Guanosine; Oxidized-glutathione; Reduced-glutathione; GTP; Guanine; H2; Hydrogen-peroxide; Hydrogen-sulfide; hepta-acylated-core-oligosaccharide-lipid-A-E-coli; hepta-acylated-KDO-2-lipid-A; Hexadecanoate-n-C160; Hexadecenoate-n-C161; Hg2; L-Histidine; L-Homoserine; Hexanoate-n-C60; Hypoxanthine; L-Idonate; L-Isoleucine; IMP; Indole; myo-Inositol; Inosine; Isethionic-acid; KDO-2-lipid-IV-A; D-Lactate; L-Lactate; Lactose; L-Leucine; cold-adapted-KDO-2-lipid-A; KDO-2-lipid-A; L-Lysine; L-Lyxose; D-Malate; L-Malate; Maltose; Maltohexaose; Maltopentaose; Maltotriose; Maltotetraose; D-Mannose-6-phosphate; D-Mannose; 2-alpha-D-Mannosyl-D-glycerate; Melibiose; D-Methionine; L-Methionine; L-methionine-R-sulfoxide; L-Methionine-Sulfoxide; myo-Inositol-hexakisphosphate; S-Methyl-L-methionine; D-Mannitol; methanesulfonate; Nitrous-oxide; Nicotinate; nickel; NMN; Nitrite; Nitrate; Nitric-oxide; Superoxide-anion; octadecanoate-n-C180; octadecenoate-n-C181; octanoate-n-C80; Ornithine; Orotate; Oxaloacetate; Phenylacetaldehyde; Phenethylamine; L-Phenylalanine; Protoheme; R-Pantothenate; Propionate-n-C30; Propanal; Phenylpropanoate; Phosphonate; L-Proline; L-Prolinylglycine; psicoselysine; O-Phospho-L-serine; Putrescine; Pyruvate; alpha-D-Ribose-5-phosphate; D-Ribose; L-Rhamnose; D-Sorbitol; D-Serine; L-Serine; Shikimate; sulfur-dioxide; Sulfite; Spermidine; Succinate; Sucrose; sulfoacetate; L-tartrate; Taurine; Thiocyanate; Thiamin; L-Threonine; L-Threonine-O-3-phosphate; Thymine; Thymidine; trimethylamine; Trimethylamine-N-oxide; Trehalose; L-Tryptophan; Thiosulfate; tetradecanoate-n-C140; tetradecenoate-n-C141; Tyramine; L-Tyrosine; Phosphotyrosine; UDP-N-acetyl-D-glucosamine; UDP-N-acetyl-D-galactosamine; UDPglucose; UDPgalactose; UDP-D-glucuronate; UMP; Uracil; Urea; Uridine; L-Valine; Xanthine; Xanthosine-5-phosphate; Xanthosine; D-Xylose; L-Xylulose; 2-Aminoethylphosphonate; 4-Hydroxyphenylacetate; residual-atoms-of-reaction-DMBZIDSYN; O-antigen-x20-core-oligosaccharide-lipid-A; Salmochelin-S4; Salmochelin-S4-Fe-III; Salmochelin-SX; D-Tagatose; Aminoimidazole-riboside; Phosphoenolpyruvate; D-Glycerate-2-phosphate; 3-Phospho-D-glycerate; Tetrathionate; Formamide; D-tartrate; 4-Aminobenzoate; Ferrioxamine-B; Ferrioxamine-B-fe; Ferrioxamine-E; Ferrioxamine-E-fe.
Boundary reactions, extracellular, leaves the system: Ferrioxamine-G; Ferrioxamine-G-fe; 2-Deoxy-D-ribose; N-Ribosylnicotinamide; Undecaprenyl diphosphate galactose-rhamnose-mannose-abequose-acetyl; tricarballylate; Trithionate; Membrane LPS mixture; Undecaprenyl diphosphate galactose-rhamnose-mannose-abequose; 4-Hydroxy-L-threonine; 2-3-dihydroxybenzoylserine trimer; 2-3-dihydroxybenzoylserine trimer-Fe-III; Salmochelin-S2; Salmochelin-S2-Fe-III; L-gulonate; 1-deoxy-D-xylulose.
Boundary reactions, extracellular, both ways: Calcium; Cob-I-alamin; Chloride; CO2; Co2; Cu2; Fe2; Fe3; D-Glucose; H2O; H; potassium; magnesium; Mn2; Molybdate-MoO4; Sodium; Ammonium; O2; Phosphate; Sulfate; tungstate; Zinc.